# Metabolic pathways - Triticum dicoccoides (wild emmer wheat) (part 14 of 16)
KEGG pathway tdc01100
Organism: Triticum dicoccoides (wild emmer wheat) (Eukaryotes > Plants > Monocots > Grass family)
Derived from the reference map by orthology, which does not show that the pathway is active here.

## Further reactions
* sn-Glycerol 3-phosphate <=> Glycerone phosphate. sn-Glycerol 3-phosphate + FAD <=> Glycerone phosphate + FADH2 (R00848, EC 1.1.5.3). Catalysed by glycerol-3-phosphate dehydrogenase: 119353049, 119362119.
* 2-Acetyl-1-alkyl-sn-glycero-3-phosphocholine <=> 1-Organyl-2-lyso-sn-glycero-3-phosphocholine. Acetyl-CoA + 1-Organyl-2-lyso-sn-glycero-3-phosphocholine <=> CoA + 2-Acetyl-1-alkyl-sn-glycero-3-phosphocholine (R03437, EC 2.3.1.67). Catalysed by lysophosphatidylcholine acyltransferase / lyso-PAF acetyltransferase: 119268102, 119276398, 119329461, 119336796, 119340389; lysophospholipid acyltransferase: 119317418, 119325671.
* 1-Organyl-2-lyso-sn-glycero-3-phosphocholine <=> 1-Radyl-2-acyl-sn-glycero-3-phosphocholine. Acyl-CoA + 1-Organyl-2-lyso-sn-glycero-3-phosphocholine <=> CoA + 1-Radyl-2-acyl-sn-glycero-3-phosphocholine (R03438, EC 2.3.1.23). Catalysed by lysophosphatidylcholine acyltransferase / lyso-PAF acetyltransferase: 119268102, 119276398, 119329461, 119336796, 119340389.
* 1-Organyl-2-lyso-sn-glycero-3-phosphocholine <=> 1-Radyl-2-acyl-sn-glycero-3-phosphocholine. 1-Radyl-2-acyl-sn-glycero-3-phosphocholine + H2O <=> 1-Organyl-2-lyso-sn-glycero-3-phosphocholine + Carboxylate (R07387, EC 3.1.1.4). Catalysed by secretory phospholipase A2: 119286921, 119294787; TAG lipase / steryl ester hydrolase / phospholipase A2 / LPA acyltransferase: 119269081, 119277071, 119303738, 119312420.
* 1,2-Diacyl-sn-glycerol <=> Phosphatidate. ATP + 1,2-Diacyl-sn-glycerol <=> ADP + Phosphatidate (R02240, EC 2.7.1.107). Catalysed by diacylglycerol kinase (ATP): 119269220, 119277124, 119277221, 119299685, DGK2 (119300672), 119307693, 119308054, 119318221, 119323170, 119325434, 119327863, 119333521, 119338075, 119339819, 119341137, 119356955, 119366200.
* 1,2-Diacyl-3-beta-D-galactosyl-sn-glycerol <=> 1,2-Diacyl-sn-glycerol. UDP-alpha-D-galactose + 1,2-Diacyl-sn-glycerol <=> UDP + 1,2-Diacyl-3-beta-D-galactosyl-sn-glycerol (R02691, EC 2.4.1.46). Catalysed by 1,2-diacylglycerol 3-beta-galactosyltransferase: 119286449, 119293432, 119301677, 119309621, 119318371, 119323792.
* 1,2-Diacyl-sn-glycerol <=> Triacylglycerol. Phospholipid + 1,2-Diacyl-sn-glycerol <=> Lysophospholipid + Triacylglycerol (R05333, EC 2.3.1.158). Catalysed by phospholipid:diacylglycerol acyltransferase: 119301544, 119309383.
* 1,2-Diacyl-3-beta-D-galactosyl-sn-glycerol <=> Digalactosyl-diacylglycerol. 1,2-Diacyl-3-beta-D-galactosyl-sn-glycerol + UDP-alpha-D-galactose <=> Digalactosyl-diacylglycerol + UDP (R04469, EC 2.4.1.241). Catalysed by digalactosyldiacylglycerol synthase: 119284925, 119285241, 119286341, 119290859, 119291211, 119295434, 119355125, 119364247.
* 1,2-Diacyl-3-beta-D-galactosyl-sn-glycerol <=> 1,2-Diacyl-3-O-[beta-D-galactosyl-(1->6)-beta-D-galactosyl]-sn-glycerol. 2 1,2-Diacyl-3-beta-D-galactosyl-sn-glycerol <=> 1,2-Diacyl-3-O-[beta-D-galactosyl-(1->6)-beta-D-galactosyl]-sn-glycerol + 1,2-Diacyl-sn-glycerol (R04472, EC 2.4.1.184). Catalysed by galactolipid galactosyltransferase: 119286047, 119295748.
* delta-Carotene <=> epsilon-Carotene (R07840, EC 5.5.1.18). Catalysed by lycopene epsilon-cyclase: LUT2.
* 3-(Methylthio)propanoate <=> 1,2-Dihydroxy-5-(methylthio)pent-1-en-3-one. 1,2-Dihydroxy-5-(methylthio)pent-1-en-3-one + Oxygen <=> 3-(Methylthio)propanoate + Formate + CO (R07363, EC 1.13.11.53). Catalysed by 1,2-dihydroxy-3-keto-5-methylthiopentene dioxygenase: 119283368, 119290548, 119292822, 119316943, 119349385, 119358074.
* Ethylene oxide <=> Ethylene glycol. Ethylene oxide + H2O <=> Ethylene glycol (R05842, EC 3.3.2.10). Catalysed by soluble epoxide hydrolase / lipid-phosphate phosphatase: 119283936.
* Phytic acid <=> 1-Diphosinositol pentakisphosphate. ATP + Phytic acid <=> ADP + 1-Diphosinositol pentakisphosphate (R05799, EC 2.7.4.24). Catalysed by inositol-hexakisphosphate/diphosphoinositol-pentakisphosphate 1-kinase: 119269196, 119277192, 119287033, 119294686.
* 5-PP-InsP5 <=> 1D-myo-Inositol 1,5-bis(diphosphate) 2,3,4,6-tetrakisphosphate. ATP + 5-PP-InsP5 <=> ADP + 1D-myo-Inositol 1,5-bis(diphosphate) 2,3,4,6-tetrakisphosphate (R08964, EC 2.7.4.24). Catalysed by inositol-hexakisphosphate/diphosphoinositol-pentakisphosphate 1-kinase: 119269196, 119277192, 119287033, 119294686.
* Pelargonidin <=> Pelargonidin 3-O-glucoside + UDP. Pelargonidin + UDP-glucose <=> Pelargonidin 3-O-glucoside + UDP (R06534, EC 2.4.1.115). Catalysed by anthocyanidin 3-O-glucosyltransferase: 119299528, 119303381, 119304303, 119316086, 119328150, 119335763, 119361551.
* Lactosylceramide <=> Globotriaosylceramide. H2O + Globotriaosylceramide <=> D-Galactose + Lactosylceramide (R05961, EC 3.2.1.22). Catalysed by alpha-galactosidase: 119270187, 119270198, 119296811, 119296812, 119301191, 119305014, 119305015, 119308730, 119334252, 119334274, 119353282, 119362405.
* Globotriaosylceramide <=> Globoside. H2O + Globoside <=> N-Acetyl-D-galactosamine + Globotriaosylceramide (R05963, EC 3.2.1.52). Catalysed by hexosaminidase: 119269908, 119277914, 119279607, 119284957, 119291182, 119318387, 119344000, 119359194, 119360858, 119367595.
* Globoside <=> IV4-alpha-Gal-Gb4Cer. UDP-D-galactose + Globoside <=> UDP + IV4-alpha-Gal-Gb4Cer (R11376, EC 2.4.1.228). Catalysed by lactosylceramide 4-alpha-galactosyltransferase: 119359708, 119361016.
* NORint <=> NOR2 antigen. UDP-D-galactose + NORint <=> UDP + NOR2 antigen (R11377, EC 2.4.1.228). Catalysed by lactosylceramide 4-alpha-galactosyltransferase: 119359708, 119361016.
* GM2 <=> GM1. GM1 + H2O <=> GM2 + D-Galactose (R06010, EC 3.2.1.23). Catalysed by beta-galactosidase: 119288626, 119349209.
* GM3 <=> GM2. GM2 + H2O <=> GM3 + N-Acetyl-D-galactosamine (R06004, EC 3.2.1.52). Catalysed by hexosaminidase: 119269908, 119277914, 119279607, 119284957, 119291182, 119318387, 119344000, 119359194, 119360858, 119367595.
* Pectate <=> D-Galacturonate. Pectate + H2O <=> D-Galacturonate + Pectate (R01982, EC 3.2.1.15, 3.2.1.67). Catalysed by polygalacturonase: 119267392, 119269899, 119271328, 119273192, 119279419, 119279813, 119280233, 119280235, 119280237, 119280238, 119281018, 119282584, 119288672, 119289069, 119293231, 119293395, 119293808, 119298241, 119302121, 119306523, 119306524, 119306525, 119329117, 119336609, 119344989, 119351197, 119358063, 119359796, 119359797, 119368132, 119368133, 119368344; galacturan 1,4-alpha-galacturonidase: 119270960, 119280498, 119289305, 119298276, 119306565, 119318945, 119320646, 119322658, 119330772, 119330945, 119336327, 119338194, 119338250, 119338482, 119349276, 119349277, 119352015, 119356531, 119365725, 119368392.
* Pectate <=> 4-(4-Deoxy-alpha-D-gluc-4-enuronosyl)-D-galacturonate. Pectate <=> 4-(4-Deoxy-alpha-D-gluc-4-enuronosyl)-D-galacturonate + Pectate (R02361, EC 4.2.2.2). Catalysed by pectate lyase: 119268059, 119269184, 119279734, 119281581, 119306761, 119315747, 119316655, 119323691, 119325746, 119330563, 119330957, 119332351, 119340018, 119352713, 119353092, 119361733, 119362176.
* Choline phosphate <=> Choline. Choline phosphate + H2O <=> Choline + Orthophosphate (R06871, EC 3.1.3.75). Catalysed by phosphoethanolamine/phosphocholine phosphatase: 119268984, 119276970, 119276971, 119276972, 119281514, 119281515.
* Phosphatidylethanolamine <=> Phosphatidate. Phosphatidylethanolamine + H2O <=> Ethanolamine + Phosphatidate (R02051, EC 3.1.4.4). Catalysed by phospholipase D1/2: 119267398, 119272441, 119275287, 119276493, 119289283, 119290192, 119292258, 119294194, 119297393, 119298455, 119301482, 119302716, 119305621, 119309295, 119311395, 119312754, 119317231, 119318954, 119325128, 119328254, 119331092, 119332315, 119332729, 119335941, 119340503, 119340745, 119341502, 119341936, 119349274, 119349361, 119365711.
* Phosphatidylethanolamine <=> Phosphatidylserine. Phosphatidylethanolamine + L-Serine <=> Phosphatidylserine + Ethanolamine (R07376, EC 2.7.8.29). Catalysed by phosphatidylserine synthase 2: 119274412, 119291046, 119349438.
* CDP-diacylglycerol <=> Phosphatidylglycerophosphate. CDP-diacylglycerol + sn-Glycerol 3-phosphate <=> CMP + Phosphatidylglycerophosphate (R01801, EC 2.7.8.5). Catalysed by CDP-diacylglycerol---glycerol-3-phosphate 3-phosphatidyltransferase: 119285344, 119290747.
* Phosphatidylglycerophosphate <=> Phosphatidylglycerol. Phosphatidylglycerophosphate + H2O <=> Phosphatidylglycerol + Orthophosphate (R02029, EC 3.1.3.27). Catalysed by phosphatidylglycerophosphatase: 119269267, 119277266.
* CDP-diacylglycerol + Phosphatidylglycerol <=> Cardiolipin. Phosphatidylglycerol + CDP-diacylglycerol <=> Cardiolipin + CMP (R02030, EC 2.7.8.41). Catalysed by cardiolipin synthase (CMP-forming): 119269256, 119277253.
* D-Glucose 6-phosphate <=> D-Glucose. ATP + D-Glucose <=> ADP + D-Glucose 6-phosphate (R00299, EC 2.7.1.1). Catalysed by hexokinase: 119267222, 119268887, 119268974, 119270411, 119275085, 119276844, 119278550, 119287518, 119288328, 119298323, 119306918, 119328983, 119349056, 119349153, 119352652, 119366688, 119368142.
* D-Glucose 6-phosphate <=> D-Fructose 6-phosphate (R00771, EC 5.3.1.9). Catalysed by glucose-6-phosphate isomerase: 119301886, 119310267, 119317946, 119360541.
* D-Glucose 6-phosphate <=> 1D-myo-Inositol 3-phosphate (R07324, EC 5.5.1.4). Catalysed by myo-inositol-1-phosphate synthase: 119284757, 119291410.
* Lactosylceramide <=> Glucosylceramide. Lactosylceramide + H2O <=> Glucosylceramide + D-Galactose (R03355, EC 3.2.1.23). Catalysed by beta-galactosidase: 119270513, 119278661; beta-galactosidase: 119288626, 119349209.
* Lactosylceramide sulfate <=> Gangliotriaosylceramide-II3 sulfate. Gangliotriaosylceramide-II3 sulfate + H2O <=> Lactosylceramide sulfate + N-Acetyl-D-galactosamine (R12963, EC 3.2.1.52). Catalysed by hexosaminidase: 119269908, 119277914, 119279607, 119284957, 119291182, 119318387, 119344000, 119359194, 119360858, 119367595.
* Glutathione <=> Cys-Gly. Glutathione + H2O <=> Cys-Gly + L-Glutamate (R00494, EC 3.4.19.13). Catalysed by gamma-glutamyltranspeptidase / glutathione hydrolase / leukotriene-C4 hydrolase: 119266988, 119271881, 119274787, 119355356, 119364479.
* Cys-Gly <=> Glycine + L-Cysteine. Cys-Gly + H2O <=> L-Cysteine + Glycine (R00899, EC 3.4.11.1, 3.4.11.2). Catalysed by leucyl aminopeptidase: 119318298, 119323363, 119326598, 119367646; aminopeptidase N: 119301142, 119308676.
* Glutathione <=> (5-L-Glutamyl)-L-amino acid. Glutathione + L-Amino acid <=> Cys-Gly + (5-L-Glutamyl)-L-amino acid (R01262, EC 2.3.2.2). Catalysed by gamma-glutamyltranspeptidase / glutathione hydrolase / leukotriene-C4 hydrolase: 119266988, 119271881, 119274787, 119355356, 119364479.
* (5-L-Glutamyl)-L-amino acid <=> 5-Oxoproline. (5-L-Glutamyl)-L-amino acid <=> 5-Oxoproline + L-Amino acid (R03749, EC 4.3.2.9). Catalysed by gamma-glutamylcyclotransferase, plant: 119314497, 119322790, 119329206, 119355292, 119364426.
* Glutathione <=> R-S-Glutathione. RX + Glutathione <=> Halide + R-S-Glutathione (R03522, EC 2.5.1.18). Catalysed by glutathione S-transferase: 119267396, 119267425, 119267427, 119269097, 119269690, 119270153, 119270257, 119270258, 119270456, 119270475, 119270586, 119270587, 119270951, 119272323, 119272334, 119272339, 119272350, 119272361, 119272369, 119272371, 119272380, 119272392, 119272413, 119272821, 119272822, 119272831, 119272994, 119273111, 119273171, 119273465, 119273468, 119273471, 119273575, 119273576, 119274415, 119274496, 119275285, 119275310, 119275312, 119276701, 119277085, 119277087, 119278215, 119278216, 119278338, 119278339, 119278623, 119279246, 119279905, 119281781, 119282012, 119282013, 119282014, 119282137, 119282354, 119282358, 119282361, 119282374, 119282381, 119282383, 119282395, 119282396, 119282397, 119282574, 119282576, 119284019, 119284263, 119284264, 119285112, 119285333, 119285335, 119285336, 119286910, 119286911, 119286913, 119288181, 119288509, 119289446, 119289644, 119289646, 119289777, 119289835, 119290755, 119290756, 119291005, 119291466, 119291649, 119291911, 119291912, 119291913, 119291914, 119293723, 119294799, 119294800, 119294922, 119294981, 119296577, 119296837, 119297510, 119298110, 119298146, 119298659, 119298856, 119299248, 119299362, 119299421, 119300124, 119300912, 119301415, 119303142, 119303159, 119303445, 119304019, 119304020, 119304021, 119304023, 119305533, 119306183, 119306718, 119307106, 119307121, 119307122, 119307123, 119307129, 119308430, 119310767, 119312096, 119312097, 119312150, 119313072, 119315429, 119323610, 119323628, 119323729, 119325369, 119325506, 119325513, 119325526, 119325589, 119325919, 119325994, 119326057, 119327379, 119330359, 119330910, 119331017, 119331103, 119331142, 119331216, 119331357, 119331563, 119331600, 119331652, 119331740, 119332504, 119332697, 119332854, 119333817, 119334333, 119334722, 119335171, 119335876, 119335883, 119335894, 119335912, 119335921, 119337326, 119337641, 119338296, 119339288, 119339576, 119340082, 119340586, 119340703, 119340822, 119341168, 119341545, 119341623, 119343424, 119343425, 119343666, 119343679, 119344979, 119345002, 119345323, 119347655, 119348139, 119349978, 119350392, 119352474, 119352475, 119352476, 119353594, 119354278, 119356777, 119358448, 119358449, 119358716, 119361421, 119361528, 119363974, 119363985, 119365946, 119366512, 119366513, 119366514, 119366515, 119366862, 119366874, 119366886, 119366897, 119366906, 119368796, 119368797; glutathione dehydrogenase/transferase: 119318465, 119330127, 119337564, 119360867.
* R-S-Glutathione <=> R-S-Cysteinylglycine. R-S-Glutathione + H2O <=> R-S-Cysteinylglycine + L-Glutamate (R03916, EC 2.3.2.2). Catalysed by gamma-glutamyltranspeptidase / glutathione hydrolase / leukotriene-C4 hydrolase: 119266988, 119271881, 119274787, 119355356, 119364479.
* R-S-Cysteinylglycine <=> S-Substituted L-cysteine. R-S-Cysteinylglycine + H2O <=> S-Substituted L-cysteine + Glycine (R04951, EC 3.4.11.1, 3.4.11.2). Catalysed by leucyl aminopeptidase: 119318298, 119323363, 119326598, 119367646; aminopeptidase N: 119301142, 119308676.
* Glutathione disulfide <=> Glutathione. 2 Glutathione + NADP+ <=> Glutathione disulfide + NADPH + H+ (R00115, EC 1.8.1.7). Catalysed by glutathione reductase (NADPH): 119284663, 119291500, 119318478, 119324239.
* Glutathione disulfide <=> Glutathione. Hydrogen peroxide + 2 Glutathione <=> Glutathione disulfide + 2 H2O (R00274, EC 1.11.1.9). Catalysed by glutathione peroxidase: 119285694, 119296025, 119317341, 119329978, 119338182, 119356118, 119357202, 119365264, 119366491.
* Glutathione disulfide <=> Glutathione. 2 Glutathione + ROOH <=> Glutathione disulfide + H2O + ROH (R12578, EC 1.11.1.27). Catalysed by peroxiredoxin 6: 119359103, 119367460.
* Paragloboside <=> IV4Gala-nLc4-Cer. UDP-D-galactose + Paragloboside <=> UDP + IV4Gala-nLc4-Cer (R11375, EC 2.4.1.228). Catalysed by lactosylceramide 4-alpha-galactosyltransferase: 119359708, 119361016.
* Dolichyl diphosphate <=> Dolichyl phosphate. Dolichyl diphosphate + H2O <=> Dolichyl phosphate + Orthophosphate (R01004, EC 3.6.1.43). Catalysed by dolichyldiphosphatase: 119285382, 119290714, 119356053.
* Peptide <=> L-Proline. Peptide + H2O <=> L-Proline + Peptide (R00135, EC 3.4.11.5). Catalysed by proline iminopeptidase: 119286845, 119348983.
* Pyridoxal <=> Pyridoxal phosphate. Pyridoxal phosphate + H2O <=> Pyridoxal + Orthophosphate (R00173, EC 3.1.3.74). Catalysed by pyridoxal phosphate phosphatase PHOSPHO2: 119268324, 119276216, 119327544, 119327553, 119342189.
* P1,P3-Bis(5'-adenosyl) triphosphate <=> ADP. P1,P3-Bis(5'-adenosyl) triphosphate + H2O <=> ADP + AMP (R00187, EC 3.6.1.29). Catalysed by bis(5'-adenosyl)-triphosphatase: 119286249, 119295523, 119300927, 119308446.
* L-Asparagine <=> L-Aspartate. L-Asparagine + H2O <=> L-Aspartate + Ammonia (R00485, EC 3.5.1.1). Catalysed by L-asparaginase / beta-aspartyl-peptidase: ASPGA1 (119266925), 119271858, 119271859, 119271862, 119352515, 119356820, 119356821, 119356822, 119366053, 119366055, 119366056, 119366057.
* Formamide <=> Ammonia. Formamide + H2O <=> Formate + Ammonia (R00524, EC 3.5.1.49). Catalysed by formamidase: 119269106, 119277094, 119318382, 119323840.
* L-Asparagine <=> L-Aspartate. ATP + L-Aspartate + L-Glutamine + H2O <=> AMP + Diphosphate + L-Asparagine + L-Glutamate (R00578, EC 6.3.5.4). Catalysed by asparagine synthase (glutamine-hydrolysing): 119271160, 119285399, 119290620, 119291141, 119293813, 119301011, 119308529, 119349445, 119349724.
* ITP <=> IDP. ITP + H2O <=> IDP + Orthophosphate (R00719, EC 3.6.1.5). Catalysed by apyrase: 119315112, 119323185, 119336348; apyrase: 119285580, 119292160, 119294307, 119296272, 119298558, 119304250, 119304351, 119328027, 119333632, 119335237, 119338413, 119352725, 119353246, 119361740, 119362367, 119366809.
* IDP <=> IMP. IDP + H2O <=> IMP + Orthophosphate (R00961, EC 3.6.1.5). Catalysed by apyrase: 119315112, 119323185, 119336348; apyrase: 119285580, 119292160, 119294307, 119296272, 119298558, 119304250, 119304351, 119328027, 119333632, 119335237, 119338413, 119352725, 119353246, 119361740, 119362367, 119366809.
* ITP <=> IMP. ITP + H2O <=> IMP + Diphosphate (R00720, EC 3.6.1.66). Catalysed by XTP/dITP diphosphohydrolase: 119268072, 119332362.
* ITP <=> IDP. ATP + IDP <=> ADP + ITP (R00722, EC 2.7.4.6). Catalysed by nucleoside-diphosphate kinase: 119275668, 119286455, 119295318, 119300254, 119307855, 119339485, 119349874, 119357245.
* Ethanol <=> Acetaldehyde. Ethanol + NADP+ <=> Acetaldehyde + NADPH + H+ (R00746, EC 1.1.1.2). Catalysed by alcohol dehydrogenase (NADP+): 119269580, 119269581, 119274515, 119277590, 119277592, 119281991, 119282010, 119282022, 119282034, 119282046, 119282058, 119282085, 119299592, 119299636, 119308177, 119316253, 119334295, 119344880, 119347036, 119347052, 119347090, 119347102, 119347114, 119349998, 119350550, 119358736.
* Ethanol <=> Acetaldehyde. Ethanol + NAD+ <=> Acetaldehyde + NADH + H+ (R00754, EC 1.1.1.1). Catalysed by alcohol dehydrogenase: 119317235, 119319151, 119323701, 119361753; S-(hydroxymethyl)glutathione dehydrogenase / alcohol dehydrogenase: 119287691, 119287693, 119291719, 119291720, 119318496, 119324350, 119349959, 119359150, 119362938; alcohol dehydrogenase class-P: 119286350, 119286351, 119286352, 119295352, 119301385, 119308988, 119330166, 119349331, 119349332, 119355237.
* 2-(alpha-Hydroxyethyl)thiamine diphosphate <=> Acetaldehyde. Acetaldehyde + Thiamin diphosphate <=> 2-(alpha-Hydroxyethyl)thiamine diphosphate (R00755, EC 4.1.1.1). Catalysed by pyruvate decarboxylase: 119267172, 119275027, 119285408, 119296425, 119358890, 119358891, 119367123, 119367187, 119367204.
* Sucrose 6'-phosphate <=> UDP-glucose. UDP-glucose + D-Fructose 6-phosphate <=> UDP + Sucrose 6'-phosphate (R00766, EC 2.4.1.14). Catalysed by sucrose-phosphate synthase: 119266644, 119270082, 119274305, 119278137, 119286552, 119295218, 119316235, 119322957, 119330970, 119339893.
* D-Sorbitol <=> D-Fructose. D-Sorbitol + NAD+ <=> D-Fructose + NADH + H+ (R00875, EC 1.1.1.14). Catalysed by L-iditol 2-dehydrogenase: 119334245, 119336444.
* Dolichyl phosphate D-mannose <=> GDP-mannose + Dolichyl phosphate. GDP-mannose + Dolichyl phosphate <=> GDP + Dolichyl phosphate D-mannose (R01009, EC 2.4.1.83). Catalysed by dolichol-phosphate mannosyltransferase: 119302584, 119303882, 119311261, 119312580; dolichol-phosphate mannosyltransferase subunit 3: 119267146, 119302275.
* D-Ribose <=> D-Ribose 5-phosphate. ATP + D-Ribose <=> ADP + D-Ribose 5-phosphate (R01051, EC 2.7.1.15). Catalysed by ribokinase: 119268585, 119276476.
* ADP-ribose <=> D-Ribose 5-phosphate. ADP-ribose + H2O <=> AMP + D-Ribose 5-phosphate (R01054, EC 3.6.1.13, 3.6.1.53). Catalysed by manganese-dependent ADP-ribose/CDP-alcohol diphosphatase: 119302974, 119302975, 119311650, 119311651, 119330944, 119340739; ADP-ribose/FAD diphosphatase: 119302839, 119311529.
* L-Asparagine <=> 3-Cyano-L-alanine. L-Asparagine <=> 3-Cyano-L-alanine + H2O (R01267, EC 3.5.5.4, 4.2.1.65). Catalysed by beta-cyano-L-alanine hydratase/nitrilase: 119317215, 119317216, 119317218, 119318148, 119322478, 119322675, 119323118.
* Nicotinamide-beta-riboside <=> Nicotinamide. Nicotinamide-beta-riboside + H2O <=> Nicotinamide + D-Ribose (R01273, EC 3.2.2.3). Catalysed by uridine nucleosidase: 119267067, 119274887, 119320031, 119334642, 119336181, 119362240.
* 2-Oxosuccinamate <=> Oxaloacetate. 2-Oxosuccinamate + H2O <=> Oxaloacetate + Ammonia (R00348, EC 3.5.1.3). Catalysed by omega-amidase: 119284561, 119291616, 119330538, 119340461, 119342030.
* Acyl-[acyl-carrier protein] <=> trans-2,3-Dehydroacyl-[acyl-carrier protein]. Acyl-[acyl-carrier protein] + NADP+ <=> trans-2,3-Dehydroacyl-[acyl-carrier protein] + NADPH + H+ (R01404, EC 1.3.1.10, 1.3.1.-). Catalysed by enoyl-[acyl-carrier protein] reductase I: 119301183, 119308721, 119330092, 119337378; mitochondrial enoyl-[acyl-carrier protein] reductase / trans-2-enoyl-CoA reductase: 119301042, 119308559.
* 1,4-beta-D-Xylan <=> D-Xylose. D-Xylose + 1,4-beta-D-Xylan <=> 1,4-beta-D-Xylan + H2O (R01433, EC 3.2.1.37). Catalysed by xylan 1,4-beta-xylosidase: 119324766, 119356898, 119366142.
* D-Xylose <=> D-Xylulose (R01432, EC 5.3.1.5). Catalysed by xylose isomerase: 119353380, 119362519.
* alpha-D-Xylose 1-phosphate <=> UDP-D-xylose. UTP + alpha-D-Xylose 1-phosphate <=> Diphosphate + UDP-D-xylose (R01471, EC 2.7.7.64). Catalysed by UDP-sugar pyrophosphorylase: 119329157, 119337370.
* Deoxycytidine <=> dCMP. dCMP + H2O <=> Deoxycytidine + Orthophosphate (R01664, EC 3.1.3.5, 3.1.3.89). Catalysed by 5'/3'-nucleotidase: 119268672, 119276568, 119315373, 119323337; 5'-deoxynucleotidase: 119268477, 119276367, 119316288, 119323540.
* Butanoic acid <=> Butanoyl-CoA. ATP + Butanoic acid + CoA <=> AMP + Diphosphate + Butanoyl-CoA (R01176, EC 6.2.1.2). Catalysed by acetate/butyrate---CoA ligase: 119285477, 119285478, 119296343.
* Pyridoxal <=> Pyridoxine. Pyridoxine + NADP+ <=> Pyridoxal + NADPH + H+ (R01708, EC 1.1.1.65). Catalysed by pyridoxine 4-dehydrogenase: 119271785, 119336479.
* Pyridoxal <=> Pyridoxamine. Pyridoxamine + H2O + Oxygen <=> Pyridoxal + Ammonia + Hydrogen peroxide (R01710, EC 1.4.3.5). Catalysed by pyridoxamine 5'-phosphate oxidase: 119292129, 119292140, 119304216, 119304226.
* Pyridoxal <=> Pyridoxine. Pyridoxine + Oxygen <=> Pyridoxal + Hydrogen peroxide (R01711, EC 1.4.3.5). Catalysed by pyridoxamine 5'-phosphate oxidase: 119292129, 119292140, 119304216, 119304226.
* (R)-S-Lactoylglutathione <=> (R)-Lactate. (R)-S-Lactoylglutathione + H2O <=> Glutathione + (R)-Lactate (R01736, EC 3.1.2.6). Catalysed by hydroxyacylglutathione hydrolase: 119285597, 119296251, 119302476, 119311155.
* ADP-ribose <=> alpha-D-Ribose 1-phosphate. ADP-ribose + H2O <=> alpha-D-Ribose 1-phosphate + AMP (R01885, EC 3.6.1.21). Catalysed by ADP-sugar diphosphatase: 119287997, 119330761.
* D-Glucosamine <=> D-Glucosamine 6-phosphate. ATP + D-Glucosamine <=> ADP + D-Glucosamine 6-phosphate (R01961, EC 2.7.1.1). Catalysed by hexokinase: 119267222, 119268887, 119268974, 119270411, 119275085, 119276844, 119278550, 119287518, 119288328, 119298323, 119306918, 119328983, 119349056, 119349153, 119352652, 119366688, 119368142.
* O-Acetyl-L-homoserine <=> L-Homocysteine. O-Acetyl-L-homoserine + Thiosulfate + Thioredoxin + H+ <=> L-Homocysteine + Sulfite + Thioredoxin disulfide + Acetate (R02026). Catalysed by cystathionine gamma-synthase: 119285889, 119296170, 119343815, 119344617, 119344680, 119345168, 119346144, 119347801, 119357507, 119367033, 119367034, 119367037, 119367040.
* Imidazole-4-acetaldehyde <=> Imidazole-4-acetate. Imidazole-4-acetaldehyde + NAD+ + H2O <=> Imidazole-4-acetate + NADH + H+ (R04065, EC 1.2.1.3). Catalysed by aldehyde dehydrogenase (NAD+): 119286492, 119294514, 119295284, 119300762, 119308143, 119317282, 119319575, 119323793, 119324217, 119329488, 119337792, 119355916, 119365057; aldehyde dehydrogenase family 7 member A1: 119301583, 119309456.
* 5alpha-Pregnane-3,20-dione <=> Progesterone. 5alpha-Pregnane-3,20-dione + NADP+ <=> Progesterone + NADPH + H+ (R02208, EC 1.3.1.22). Catalysed by 3-oxo-5-alpha-steroid 4-dehydrogenase 3 / polyprenol reductase: 119356001, 119365135.
* Arachidonate <=> Phosphatidylcholine. Phosphatidylcholine + H2O <=> 1-Acyl-sn-glycero-3-phosphocholine + Arachidonate (R01317, EC 3.1.1.4). Catalysed by secretory phospholipase A2: 119286921, 119294787; TAG lipase / steryl ester hydrolase / phospholipase A2 / LPA acyltransferase: 119269081, 119277071, 119303738, 119312420.
* 14,15-EET <=> 14,15-DHET. 14,15-EET + H2O <=> 14,15-DHET (R07108, EC 3.3.2.10). Catalysed by soluble epoxide hydrolase / lipid-phosphate phosphatase: 119283936.
* 11,12-EET <=> 11,12-DHET. 11,12-EET + H2O <=> 11,12-DHET (R07109, EC 3.3.2.10). Catalysed by soluble epoxide hydrolase / lipid-phosphate phosphatase: 119283936.
* 8,9-EET <=> 8,9-DHET. 8,9-EET + H2O <=> 8,9-DHET (R07110, EC 3.3.2.10). Catalysed by soluble epoxide hydrolase / lipid-phosphate phosphatase: 119283936.
* 5,6-EET <=> 5,6-DHET. 5,6-EET + H2O <=> 5,6-DHET (R07111, EC 3.3.2.10). Catalysed by soluble epoxide hydrolase / lipid-phosphate phosphatase: 119283936.
* Nicotinamide-beta-riboside <=> Nicotinamide D-ribonucleotide. Nicotinamide D-ribonucleotide + H2O <=> Nicotinamide-beta-riboside + Orthophosphate (R02323, EC 3.1.3.5, 3.1.3.-). Catalysed by 5'/3'-nucleotidase: 119268672, 119276568, 119315373, 119323337; pyrimidine and pyridine-specific 5'-nucleotidase: 119312675, 119353674, 119362848.
* Nicotinamide D-ribonucleotide <=> NAD+. NAD+ + H2O <=> AMP + Nicotinamide D-ribonucleotide (R00103, EC 3.6.1.22, 3.6.1.9). Catalysed by ectonucleotide pyrophosphatase/phosphodiesterase family member 1/3: 119275037; NAD+ diphosphatase: 119287765, 119330966.
* Nicotinamide D-ribonucleotide <=> NAD+. ATP + Nicotinamide D-ribonucleotide <=> Diphosphate + NAD+ (R00137, EC 2.7.7.1, 2.7.7.18). Catalysed by nicotinamide mononucleotide adenylyltransferase: 119318491, 119324334.
* Deoxycytidine <=> Deoxyuridine. Deoxycytidine + H2O <=> Deoxyuridine + Ammonia (R02485, EC 3.5.4.5). Catalysed by cytidine deaminase: 119268657, 119276550.
* Deoxyuridine <=> dUMP. ATP + Deoxyuridine <=> ADP + dUMP (R02099, EC 2.7.1.21). Catalysed by thymidine kinase: 119349386.
* Deoxyuridine <=> dUMP. dUMP + H2O <=> Deoxyuridine + Orthophosphate (R02102, EC 3.1.3.5, 3.1.3.89). Catalysed by 5'/3'-nucleotidase: 119268672, 119276568, 119315373, 119323337; 5'-deoxynucleotidase: 119268477, 119276367, 119316288, 119323540.
* Cinnamaldehyde <=> Cinnamoyl-CoA. Cinnamaldehyde + CoA + NADP+ <=> Cinnamoyl-CoA + NADPH + H+ (R02506, EC 1.2.1.44). Catalysed by cinnamoyl-CoA reductase: 119287375, 119297004, 119297005, 119297008, 119298044, 119301104, 119301706, 119305228, 119305229, 119305230, 119308628, 119309679, 119311997, 119311999, 119312867, 119312868, 119314618, 119314622, 119314623, 119314776, 119316258, 119318460, 119322159, 119324748, 119325657, 119325906, 119326027, 119326265, 119327687, 119339896, 119339897.
* Cinnamoyl-CoA <=> trans-Cinnamate. ATP + trans-Cinnamate + CoA <=> AMP + Diphosphate + Cinnamoyl-CoA (R02255, EC 6.2.1.12). Catalysed by 4-coumarate--CoA ligase: 119269833, 119269834, 119270355, 119273616, 119277840, 119278482, 119284742, 119286667, 119286669, 119286670, 119291428, 119295082, 119295086, 119295087, 119305733, 119313051, 119316312, 119317512, 119321240, 119325433, 119329317, 119336722, 119343762, 119353606, 119359452, 119362773, 119367787.
* (R)-S-Lactoylglutathione <=> Methylglyoxal. (R)-S-Lactoylglutathione <=> Glutathione + Methylglyoxal (R02530, EC 4.4.1.5). Catalysed by lactoylglutathione lyase: 119266425, 119303658, 119303666, 119312347, 119312349, 119317036, 119327614, 119330683, 119336064, 119353045, 119362117.
* Prostaglandin F2alpha <=> Prostaglandin E2. Prostaglandin F2alpha + NADP+ <=> Prostaglandin E2 + NADPH + H+ (R02581, EC 1.1.1.184, 1.1.1.189). Catalysed by carbonyl reductase 1: 119270208, 119278271, 119317062, 119326241, 119355611, 119364776.
* Prostaglandin E2 <=> Prostaglandin H2. Prostaglandin H2 <=> Prostaglandin E2 (R02265, EC 5.3.99.3). Catalysed by microsomal prostaglandin-E synthase 2: 119352999, 119362061.
* N-Trimethyl-2-aminoethylphosphonate <=> CMP-N-trimethyl-2-aminoethylphosphonate. CTP + N-Trimethyl-2-aminoethylphosphonate <=> Diphosphate + CMP-N-trimethyl-2-aminoethylphosphonate (R02590, EC 2.7.7.15). Catalysed by choline-phosphate cytidylyltransferase: 119273609, 119316348, 119322562, 119337806.
* beta-D-Fructose 2,6-bisphosphate <=> beta-D-Fructose 6-phosphate. beta-D-Fructose 2,6-bisphosphate + H2O <=> beta-D-Fructose 6-phosphate + Orthophosphate (R02731, EC 3.1.3.46). Catalysed by 6-phosphofructo-2-kinase / fructose-2,6-biphosphatase 3: 119327441, 119366063.
* beta-D-Fructose 6-phosphate <=> alpha-D-Glucose 6-phosphate. alpha-D-Glucose 6-phosphate <=> beta-D-Fructose 6-phosphate (R02740, EC 5.3.1.9). Catalysed by glucose-6-phosphate isomerase: 119301886, 119310267, 119317946, 119360541.
* 2-Deoxy-D-ribose 5-phosphate <=> Deoxyribose. 2-Deoxy-D-ribose 5-phosphate + ADP <=> Deoxyribose + ATP (R02750, EC 2.7.1.15). Catalysed by ribokinase: 119268585, 119276476.
* 3-Oxoacyl-[acyl-carrier protein] <=> (3R)-3-Hydroxyacyl-[acyl-carrier protein]. (3R)-3-Hydroxyacyl-[acyl-carrier protein] + NADP+ <=> 3-Oxoacyl-[acyl-carrier protein] + NADPH + H+ (R02767, EC 1.1.1.100). Catalysed by 3-oxoacyl-[acyl-carrier protein] reductase: 119266741, 119273486, 119274535, 119280141, 119281995, 119290818, 119298252, 119300087, 119303967, 119306234, 119309919, 119312396, 119333214, 119344699, 119347603, 119349422, 119354923, 119364060.
* (3R)-3-Hydroxyacyl-[acyl-carrier protein] <=> trans-2,3-Dehydroacyl-[acyl-carrier protein]. (3R)-3-Hydroxyacyl-[acyl-carrier protein] <=> trans-2,3-Dehydroacyl-[acyl-carrier protein] + H2O (R10208, EC 4.2.1.59). Catalysed by 3-hydroxyacyl-[acyl-carrier-protein] dehydratase: 119355864, 119365008.
